Carotenoid biosynthesis in Acetobacter pasteurianus IFO 3283-22
Subsystem of Path2Models BMID000000141614, a genome-scale metabolic model of Acetobacter pasteurianus IFO 3283-22. It holds 3 reactions and 2 genes.
The model assigns no subsystems; reactions are grouped by the KEGG pathway of their KEGG reaction, so a group may be only a fragment of its pathway. Arrows are two-way because the pipeline did not curate directions.

1. Geranylgeranyl-diphosphate:geranylgeranyl-diphosphate geranylgeranyltransferase, EC 2.5.1.32, 2.5.1.99
   2 Geranylgeranyl diphosphate <=> diphosphate(3-) + (1R,2R,3R)-prephytoene diphosphate  (intracellular)
   Genes: APA22_01970 or APA22_17430

2. prephytoene diphosphate:geranylgeranyl-diphosphate geranylgeranyltransferase, EC 2.5.1.32
   diphosphate(3-) + 15-cis-phytoene <=> (1R,2R,3R)-prephytoene diphosphate  (intracellular)
   Genes: APA22_01970 or APA22_17430

3. prephytoene diphosphate:geranylgeranyl-diphosphate geranylgeranyltransferase, EC 2.5.1.32, 2.5.1.99
   diphosphate(3-) + all-trans-phytoene <=> (1R,2R,3R)-prephytoene diphosphate  (intracellular)
   Genes: APA22_01970 or APA22_17430